Organism: Homo sapiens
Category: Metabolite Pathway / Metabolic

## Description
A triglyceride (TG, triacylglycerol, TAG, or triacylglyceride) is an ester derived from glycerol and three fatty acids. Triglycerides are the main constituents of body fat in humans and other animals, as well as vegetable fat. They are also present in the blood to enable the bidirectional transference of adipose fat and blood glucose from the liver, and are a major component of human skin oils. (Wikipedia) De novo biosynthesis of triglycerides is also known as the phosphatidic acid pathway, and it is mainly associated with the liver and adipose tissue. All membrane-localized enzymes are coloured dark green in the image. First, dihydroxyacetone phosphate (or glycerone phosphate) from glycolysis is used by the cytosolic enzyme glycerol-3-phosphate dehydrogenase [NAD(+)] to synthesize sn-glycerol 3-phosphate. Second, the mitochondrial outer membrane enzyme glycerol-3-phosphate acyltransferase esterifies an acyl-group to the sn-1 position of sn-glycerol 3-phosphate to form 1-acyl-sn-glycerol 3-phosphate (lysophosphatidic acid or LPA). The next three steps are localized to the endoplasmic reticulum membrane. The enzyme 1-acyl-sn-glycerol-3-phosphate acyltransferase converts LPA into phosphatidic acid (1,2-diacyl-sn-glycerol 3-phosphate) by esterifying an acyl-group to the sn-2 position of the glycerol backbone. Next, magnesium-dependent phosphatidate phosphatase catalyzes the conversion of phosphatidic acid into diacylglycerol. Last, the enzyme diacylglycerol O-acyltransferase synthesizes triacylglycerol from diacylglycerol and a fatty acyl-CoA.

## Proteins
Glycerol-3-phosphate acyltransferase 1, mitochondrial (GPAM, Q9HCL2); Glycerol-3-phosphate dehydrogenase [NAD(+)], cytoplasmic (GPD1, P21695); 1-acyl-sn-glycerol-3-phosphate acyltransferase alpha (AGPAT1, Q99943); Diacylglycerol O-acyltransferase 1 (DGAT1, O75907); Phosphatidate phosphatase LPIN1 (LPIN1, Q14693)

## Metabolites
Coenzyme A; DG(18:3(6Z,9Z,12Z)/15:0/0:0); Dihydroxyacetone phosphate; Glycerol 3-phosphate; Hydrogen Ion; LPA(18:3(6Z,9Z,12Z)/0:0); NAD; NADH; PA(18:3(6Z,9Z,12Z)/15:0); Pentadecanoyl-CoA; Phosphate; TG(18:3(6Z,9Z,12Z)/15:0/18:3(9Z,12Z,15Z)); Water; alpha-Linolenoyl-CoA; gamma-Linolenoyl-CoA

## Reactions and transport
1. NADH + Dihydroxyacetone phosphate + Hydrogen Ion => NAD + Glycerol 3-phosphate; catalysed by Glycerol-3-phosphate dehydrogenase [NAD(+)], cytoplasmic (GPD1)
2. gamma-Linolenoyl-CoA + Glycerol 3-phosphate => Coenzyme A + LPA(18:3(6Z,9Z,12Z)/0:0); catalysed by Glycerol-3-phosphate acyltransferase 1, mitochondrial (GPAM)
3. LPA(18:3(6Z,9Z,12Z)/0:0) + Pentadecanoyl-CoA => Coenzyme A + PA(18:3(6Z,9Z,12Z)/15:0); catalysed by 1-acyl-sn-glycerol-3-phosphate acyltransferase alpha (AGPAT1)
4. Water + PA(18:3(6Z,9Z,12Z)/15:0) => DG(18:3(6Z,9Z,12Z)/15:0/0:0) + Phosphate; catalysed by Phosphatidate phosphatase LPIN1 (LPIN1)
5. DG(18:3(6Z,9Z,12Z)/15:0/0:0) + alpha-Linolenoyl-CoA => Coenzyme A + TG(18:3(6Z,9Z,12Z)/15:0/18:3(9Z,12Z,15Z)); catalysed by Diacylglycerol O-acyltransferase 1 (DGAT1)

## Linked pathways
Glycolysis via Dihydroxyacetone phosphate

## References
PMID 18238778, PMID 21873652, PMID 16214399, PMID 8944226, PMID 24549054, PMID 7772607, PMID 14702039, PMID 17974005

Pathway: De Novo Triacylglycerol Biosynthesis TG(18:3(6Z,9Z,12Z)/15:0/18:3(9Z,12Z,15Z)) (SMP0024440, PW025315)